One subsystem of KB18 (AGStecher/OMM12-Resource), a genome-scale metabolic model of Acutalibacter muris: 3 reactions and 1 gene.

- UDP-glucose <=> UDP-galactose in the cytosol. UDPglucose 4-epimerase (EC 5.1.3.2), encoded by QQR30123_1. MetaNetX MNXR105057.
- UDP-N-acetylglucosamine <=> UDP-N-acetyl-D-galactosamine in the cytosol. UDP-N-acetyl-D-glucosamine 4-epimerase (EC 5.1.3.7), encoded by QQR30123_1. KEGG R00418; MetaNetX MNXR105027.
- dTDPglucose <=> dTDP-galactose in the cytosol. dTDPglucose 4-epimerase (EC 5.1.3.2), encoded by QQR30123_1. KEGG R02984; MetaNetX MNXR107867.

Subsystem: UDP-alpha-D-galactose biosynthesis